ecModel_batch (SysBioChalmers/EnzymeConstrained_humanModels): Inositol phosphate metabolism (part 1 of 2)
Organism: Homo sapiens
316 reactions and 84 genes.

reaction | equation | compartment | EC | gene rule | PMID
arm_HMR_7654: (arm) | 5-pp-inspP5 + H2O -> pmet_HMR_7654 | nucleus | - | IP6K2 or PPIP5K2 or PPIP5K1 or IP6K1 | -
HMR_7654No1: (No1) | 0.0092593 prot_Q9UHH9 [extracellular] + pmet_HMR_7654 [nucleus] -> H+ [nucleus] + myo-inositol-hexakisphosphate [nucleus] + Pi [nucleus] | several | - | IP6K2 | -
HMR_7654No2: (No2) | 7.3099e-06 prot_O43314 [extracellular] + pmet_HMR_7654 [nucleus] -> H+ [nucleus] + myo-inositol-hexakisphosphate [nucleus] + Pi [nucleus] | several | - | PPIP5K2 | -
HMR_7654No3: (No3) | 7.3099e-06 prot_Q6PFW1 [extracellular] + pmet_HMR_7654 [nucleus] -> H+ [nucleus] + myo-inositol-hexakisphosphate [nucleus] + Pi [nucleus] | several | - | PPIP5K1 | -
HMR_7654No4: (No4) | 0.0092593 prot_Q92551 [extracellular] + pmet_HMR_7654 [nucleus] -> H+ [nucleus] + myo-inositol-hexakisphosphate [nucleus] + Pi [nucleus] | several | - | IP6K1 | -
HMR_8800No1: (No1) | 1D-myo-inositol-1,3,4,6-tetrakisphosphate [nucleus] + ATP [nucleus] + 0.00014119 prot_Q8NFU5 [extracellular] -> 1D-myo-inositol-1,3,4,5,6-pentakisphosphate [nucleus] + ADP [nucleus] + H+ [nucleus] | several | - | IPMK | -
arm_HMR_8836: (arm) | 1D-myo-inositol-bisdiphosphate-tetrakisphosphate + 2 H2O -> pmet_HMR_8836 | nucleus | - | IP6K2 or PPIP5K2 or PPIP5K1 or IP6K1 | -
HMR_8836No1: (No1) | 0.0092593 prot_Q9UHH9 [extracellular] + pmet_HMR_8836 [nucleus] -> 1D-myo-inositol-1,3,4,5,6-pentakisphosphate [nucleus] + Pi [nucleus] + PPi [nucleus] | several | - | IP6K2 | -
HMR_8836No2: (No2) | 7.3099e-06 prot_O43314 [extracellular] + pmet_HMR_8836 [nucleus] -> 1D-myo-inositol-1,3,4,5,6-pentakisphosphate [nucleus] + Pi [nucleus] + PPi [nucleus] | several | - | PPIP5K2 | -
HMR_8836No3: (No3) | 7.3099e-06 prot_Q6PFW1 [extracellular] + pmet_HMR_8836 [nucleus] -> 1D-myo-inositol-1,3,4,5,6-pentakisphosphate [nucleus] + Pi [nucleus] + PPi [nucleus] | several | - | PPIP5K1 | -
HMR_8836No4: (No4) | 0.0092593 prot_Q92551 [extracellular] + pmet_HMR_8836 [nucleus] -> 1D-myo-inositol-1,3,4,5,6-pentakisphosphate [nucleus] + Pi [nucleus] + PPi [nucleus] | several | - | IP6K1 | -
arm_PMI1346PHn: Diphosphoinositol-1, 3, 4, 6-Tetrakisphosphate Diphosphohydrolase, Nucleus (arm) | 1D-myo-inositol-bisdiphosphate-tetrakisphosphate + H2O -> pmet_PMI1346PHn | nucleus | - | IP6K2 or IP6K1 | -
PMI1346PHnNo1: Diphosphoinositol-1, 3, 4, 6-Tetrakisphosphate Diphosphohydrolase, Nucleus (No1) | 0.0092593 prot_Q9UHH9 [extracellular] + pmet_PMI1346PHn [nucleus] -> 1D-myo-inositol-1,3,4,5,6-pentakisphosphate [nucleus] + H+ [nucleus] + Pi [nucleus] | several | - | IP6K2 | -
PMI1346PHnNo2: Diphosphoinositol-1, 3, 4, 6-Tetrakisphosphate Diphosphohydrolase, Nucleus (No2) | 0.0092593 prot_Q92551 [extracellular] + pmet_PMI1346PHn [nucleus] -> 1D-myo-inositol-1,3,4,5,6-pentakisphosphate [nucleus] + H+ [nucleus] + Pi [nucleus] | several | - | IP6K1 | -
HMR_8801 | 1D-myo-inositol-1,3,4-trisphosphate + H2O -> inositol-1,3-bisphosphate + Pi | cytosol | - | - | -
HMR_8802No1: (No1) | H2O [cytosol] + inositol-1,3-bisphosphate [cytosol] + 2.8607e-07 prot_Q13496 [extracellular] -> inositol-1-phosphate [cytosol] + Pi [cytosol] | several | - | MTM1 | -
HMR_4308No1: (No1) | inositol-1-phosphate [cytosol] + 0.00092593 prot_Q9NPH2 [extracellular] -> glucose-6-phosphate [cytosol] | several | - | ISYNA1 | -
HMR_6572No1: (No1) | glucose-6-phosphate [cytosol] + 0.00092593 prot_Q9NPH2 [extracellular] -> 1D-myo-inositol-3-phosphate [cytosol] | several | - | ISYNA1 | -
arm_HMR_6571: (arm) | 1D-myo-inositol-3-phosphate + H2O -> pmet_HMR_6571 | cytosol | - | BPNT2 or IMPA1 or IMPA2 | -
HMR_6571No1: (No1) | 1.712e-05 prot_Q9NX62 [extracellular] + pmet_HMR_6571 [cytosol] -> inositol [cytosol] + Pi [cytosol] | several | - | BPNT2 | -
HMR_6571No2: (No2) | 1.712e-05 prot_P29218 [extracellular] + pmet_HMR_6571 [cytosol] -> inositol [cytosol] + Pi [cytosol] | several | - | IMPA1 | -
HMR_6571No3: (No3) | 1.712e-05 prot_O14732 [extracellular] + pmet_HMR_6571 [cytosol] -> inositol [cytosol] + Pi [cytosol] | several | - | IMPA2 | -
arm_HMR_6540: (arm) | H2O + inositol-1-phosphate -> pmet_HMR_6540 | cytosol | - | BPNT2 or IMPA1 or IMPA2 | -
HMR_6540No1: (No1) | 1.712e-05 prot_Q9NX62 [extracellular] + pmet_HMR_6540 [cytosol] -> inositol [cytosol] + Pi [cytosol] | several | - | BPNT2 | -
HMR_6540No2: (No2) | pmet_HMR_6540 [cytosol] + 1.712e-05 prot_P29218 [extracellular] -> inositol [cytosol] + Pi [cytosol] | several | - | IMPA1 | -
HMR_6540No3: (No3) | pmet_HMR_6540 [cytosol] + 1.712e-05 prot_O14732 [extracellular] -> inositol [cytosol] + Pi [cytosol] | several | - | IMPA2 | -
arm_HMR_0663: (arm) | H2O + PI pool -> pmet_HMR_0663 | cytosol | - | PLCB4 or PLCH1 or PLCD4 or PLCG1 or PLCE1 or PLCB3 or PLCD3 or PLCD1 or PLCXD2 | -
HMR_0663No1: (No1) | pmet_HMR_0663 [cytosol] + 3.2051e-07 prot_Q15147 [extracellular] -> 1,2-diacylglycerol-LD-PI pool [cytosol] + inositol-1-phosphate [cytosol] | several | - | PLCB4 | -
HMR_0663No2: (No2) | pmet_HMR_0663 [cytosol] + 3.2051e-07 prot_Q4KWH8 [extracellular] -> 1,2-diacylglycerol-LD-PI pool [cytosol] + inositol-1-phosphate [cytosol] | several | - | PLCH1 | -
HMR_0663No3: (No3) | pmet_HMR_0663 [cytosol] + 3.2051e-07 prot_Q9BRC7 [extracellular] -> 1,2-diacylglycerol-LD-PI pool [cytosol] + inositol-1-phosphate [cytosol] | several | - | PLCD4 | -
HMR_0663No4: (No4) | pmet_HMR_0663 [cytosol] + 3.2051e-07 prot_P19174 [extracellular] -> 1,2-diacylglycerol-LD-PI pool [cytosol] + inositol-1-phosphate [cytosol] | several | - | PLCG1 | -
HMR_0663No5: (No5) | pmet_HMR_0663 [cytosol] + 3.2051e-07 prot_Q9P212 [extracellular] -> 1,2-diacylglycerol-LD-PI pool [cytosol] + inositol-1-phosphate [cytosol] | several | - | PLCE1 | -
HMR_0663No6: (No6) | pmet_HMR_0663 [cytosol] + 3.2051e-07 prot_Q01970 [extracellular] -> 1,2-diacylglycerol-LD-PI pool [cytosol] + inositol-1-phosphate [cytosol] | several | - | PLCB3 | -
HMR_0663No7: (No7) | pmet_HMR_0663 [cytosol] + 3.2051e-07 prot_Q8N3E9 [extracellular] -> 1,2-diacylglycerol-LD-PI pool [cytosol] + inositol-1-phosphate [cytosol] | several | - | PLCD3 | -
HMR_0663No8: (No8) | pmet_HMR_0663 [cytosol] + 3.2051e-07 prot_P51178 [extracellular] -> 1,2-diacylglycerol-LD-PI pool [cytosol] + inositol-1-phosphate [cytosol] | several | - | PLCD1 | -
HMR_0663No9: (No9) | pmet_HMR_0663 [cytosol] + 3.2051e-07 prot_Q0VAA5 [extracellular] -> 1,2-diacylglycerol-LD-PI pool [cytosol] + inositol-1-phosphate [cytosol] | several | - | PLCXD2 | -
HMR_6542No1: (No1) | ATP [cytosol] + PI pool [cytosol] + 0.015035 prot_Q8NEB9 [extracellular] -> 1-phosphatidyl-1D-myo-inositol-3-phosphate [cytosol] + ADP [cytosol] + H+ [cytosol] | several | - | PIK3C3 | -
arm_HMR_6543: (arm) | 1-phosphatidyl-1D-myo-inositol-3-phosphate + H2O -> pmet_HMR_6543 | cytosol | - | MTMR12 or MTM1 | -
HMR_6543No1: (No1) | pmet_HMR_6543 [cytosol] + 2.8607e-07 prot_Q9C0I1 [extracellular] -> PI pool [cytosol] + Pi [cytosol] | several | - | MTMR12 | -
arm_HMR_6546: (arm) | ATP + PI pool -> pmet_HMR_6546 | cytosol | - | PI4K2B or PI4KB or PI4K2A or PI4KA or ENSG00000281028 | -
HMR_6546No1: (No1) | pmet_HMR_6546 [cytosol] + 0.00010028 prot_Q8TCG2 [extracellular] -> 1-phosphatidyl-1D-myo-inositol-4-phosphate [cytosol] + ADP [cytosol] + H+ [cytosol] | several | - | PI4K2B | -
arm_HMR_6547: (arm) | 1-phosphatidyl-1D-myo-inositol-4-phosphate + H2O -> pmet_HMR_6547 | cytosol | - | PHPT1 or MTMR1 or MTMR2 or TNS2 or NT5DC3 or FIG4 or NT5C or SGPP1 or CTDSPL2 or MTMR6 or DUSP11 or PTPDC1 or PLPP7 or SGPP2 or MTMR14 or INPPL1 or PMPCA or INPP5F or NT5M or PLPP6 or SACM1L or MDP1 | -
HMR_6547No1: (No1) | 1.5432e-05 prot_Q9NRX4 [extracellular] + pmet_HMR_6547 [cytosol] -> PI pool [cytosol] + Pi [cytosol] | several | - | PHPT1 | -
arm_HMR_6579: (arm) | ATP + PI pool -> pmet_HMR_6579 | cytosol | - | PIP5K1A or PIP5K1C | -
HMR_6579No1: (No1) | 0.00060106 prot_Q99755 [extracellular] + pmet_HMR_6579 [cytosol] -> 1-phosphatidyl-1D-myo-inositol-5-phosphate [cytosol] + ADP [cytosol] | several | - | PIP5K1A | -
arm_HMR_6554: (arm) | 1-phosphatidyl-1D-myo-inositol-5-phosphate + ATP -> pmet_HMR_6554 | cytosol | - | PIP4K2A or PIP4K2C or PIP4K2B | -
HMR_6554No1: (No1) | pmet_HMR_6554 [cytosol] + 0.026455 prot_P48426 [extracellular] -> ADP [cytosol] + phosphatidylinositol-4,5-bisphosphate [cytosol] | several | - | PIP4K2A | -
arm_HMR_6552: (arm) | H2O + phosphatidylinositol-4,5-bisphosphate -> pmet_HMR_6552 | cytosol | - | SYNJ2 or OCRL or INPP5E or SYNJ1 or INPP5B | -
HMR_6552No1: (No1) | pmet_HMR_6552 [cytosol] + 0.00012816 prot_O15056 [extracellular] -> 1-phosphatidyl-1D-myo-inositol-4-phosphate [cytosol] + Pi [cytosol] | several | - | SYNJ2 | -
HMR_6548No1: (No1) | 1-phosphatidyl-1D-myo-inositol-4-phosphate [cytosol] + ATP [cytosol] + 7.7809e-07 prot_O00443 [extracellular] + 7.7809e-07 prot_O00750 [extracellular] -> 1-phosphatidyl-1D-myo-inositol-3,4-bisphosphate [cytosol] + ADP [cytosol] + H+ [cytosol] | several | - | PIK3C2A and PIK3C2B | -
HMR_6549No1: (No1) | 1-phosphatidyl-1D-myo-inositol-3,4-bisphosphate [cytosol] + H2O [cytosol] + 2.8607e-07 prot_Q96PE3 [extracellular] -> 1-phosphatidyl-1D-myo-inositol-3-phosphate [cytosol] + Pi [cytosol] | several | - | INPP4A | -
HMR_6544No1: (No1) | 1-phosphatidyl-1D-myo-inositol-3-phosphate [cytosol] + ATP [cytosol] + 7.7809e-07 prot_Q9Y2I7 [extracellular] -> 1-phosphatidyl-myo-inositol-3,5-bisphosphate [cytosol] + ADP [cytosol] | several | - | PIKFYVE | -
arm_HMR_6545: (arm) | 1-phosphatidyl-myo-inositol-3,5-bisphosphate + H2O -> pmet_HMR_6545 | cytosol | - | PHPT1 or MTMR1 or MTMR2 or TNS2 or NT5DC3 or FIG4 or NT5C or SGPP1 or CTDSPL2 or MTMR6 or DUSP11 or PTPDC1 or PLPP7 or SGPP2 or MTMR14 or INPPL1 or PMPCA or INPP5F or NT5M or PLPP6 or SACM1L or MDP1 | -
HMR_6545No1: (No1) | pmet_HMR_6545 [cytosol] + 1.5432e-05 prot_Q9NRX4 [extracellular] -> 1-phosphatidyl-1D-myo-inositol-3-phosphate [cytosol] + Pi [cytosol] | several | - | PHPT1 | -
arm_HMR_8813: (arm) | 1-phosphatidyl-1D-myo-inositol-3-phosphate + ATP -> pmet_HMR_8813 | cytosol | - | PIP5K1A or PIP5K1C | -
HMR_8813No1: (No1) | 0.00060106 prot_Q99755 [extracellular] + pmet_HMR_8813 [cytosol] -> 1-phosphatidyl-1D-myo-inositol-3,4-bisphosphate [cytosol] + ADP [cytosol] + H+ [cytosol] | several | - | PIP5K1A | -
HMR_6550No1: (No1) | 1-phosphatidyl-1D-myo-inositol-3,4-bisphosphate [cytosol] + H2O [cytosol] + 1.0767e-06 prot_P60484 [extracellular] -> 1-phosphatidyl-1D-myo-inositol-4-phosphate [cytosol] + Pi [cytosol] | several | - | PTEN | -
arm_HMR_6551: (arm) | 1-phosphatidyl-1D-myo-inositol-4-phosphate + ATP -> pmet_HMR_6551 | cytosol | - | PIP5K1A or PIP5K1C | -
HMR_6551No1: (No1) | pmet_HMR_6551 [cytosol] + 0.00060106 prot_Q99755 [extracellular] -> ADP [cytosol] + H+ [cytosol] + phosphatidylinositol-4,5-bisphosphate [cytosol] | several | - | PIP5K1A | -
arm_HMR_6553: (arm) | H2O + phosphatidylinositol-4,5-bisphosphate -> pmet_HMR_6553 | cytosol | - | PIP4P2 or PIP4P1 | -
HMR_6553No1: (No1) | pmet_HMR_6553 [cytosol] + 2.8607e-07 prot_Q8N4L2 [extracellular] -> 1-phosphatidyl-1D-myo-inositol-5-phosphate [cytosol] + Pi [cytosol] | several | - | PIP4P2 | -
HMR_6583No1: (No1) | 1-phosphatidyl-1D-myo-inositol-5-phosphate [cytosol] + H2O [cytosol] + 1.0767e-06 prot_P60484 [extracellular] -> PI pool [cytosol] + Pi [cytosol] | several | - | PTEN | -
arm_HMR_8832: (arm) | H2O + PI pool -> pmet_HMR_8832 | cytosol | - | PLCB4 or PLCH1 or PLCD4 or PLCG1 or PLCE1 or PLCB3 or PLCD3 or PLCD1 or PLCXD2 | -
HMR_8832No1: (No1) | 3.2051e-07 prot_Q15147 [extracellular] + pmet_HMR_8832 [cytosol] -> 1,2-diacylglycerol-LD-TAG pool [cytosol] + H+ [cytosol] + inositol-1-phosphate [cytosol] | several | - | PLCB4 | -
HMR_8832No2: (No2) | 3.2051e-07 prot_Q4KWH8 [extracellular] + pmet_HMR_8832 [cytosol] -> 1,2-diacylglycerol-LD-TAG pool [cytosol] + H+ [cytosol] + inositol-1-phosphate [cytosol] | several | - | PLCH1 | -
HMR_8832No3: (No3) | 3.2051e-07 prot_Q9BRC7 [extracellular] + pmet_HMR_8832 [cytosol] -> 1,2-diacylglycerol-LD-TAG pool [cytosol] + H+ [cytosol] + inositol-1-phosphate [cytosol] | several | - | PLCD4 | -
HMR_8832No4: (No4) | 3.2051e-07 prot_P19174 [extracellular] + pmet_HMR_8832 [cytosol] -> 1,2-diacylglycerol-LD-TAG pool [cytosol] + H+ [cytosol] + inositol-1-phosphate [cytosol] | several | - | PLCG1 | -
HMR_8832No5: (No5) | 3.2051e-07 prot_Q9P212 [extracellular] + pmet_HMR_8832 [cytosol] -> 1,2-diacylglycerol-LD-TAG pool [cytosol] + H+ [cytosol] + inositol-1-phosphate [cytosol] | several | - | PLCE1 | -
HMR_8832No6: (No6) | 3.2051e-07 prot_Q01970 [extracellular] + pmet_HMR_8832 [cytosol] -> 1,2-diacylglycerol-LD-TAG pool [cytosol] + H+ [cytosol] + inositol-1-phosphate [cytosol] | several | - | PLCB3 | -
HMR_8832No7: (No7) | 3.2051e-07 prot_Q8N3E9 [extracellular] + pmet_HMR_8832 [cytosol] -> 1,2-diacylglycerol-LD-TAG pool [cytosol] + H+ [cytosol] + inositol-1-phosphate [cytosol] | several | - | PLCD3 | -
HMR_8832No8: (No8) | 3.2051e-07 prot_P51178 [extracellular] + pmet_HMR_8832 [cytosol] -> 1,2-diacylglycerol-LD-TAG pool [cytosol] + H+ [cytosol] + inositol-1-phosphate [cytosol] | several | - | PLCD1 | -
HMR_8832No9: (No9) | 3.2051e-07 prot_Q0VAA5 [extracellular] + pmet_HMR_8832 [cytosol] -> 1,2-diacylglycerol-LD-TAG pool [cytosol] + H+ [cytosol] + inositol-1-phosphate [cytosol] | several | - | PLCXD2 | -
HMR_6587No1: (No1) | 1-phosphatidyl-1D-myo-inositol-5-phosphate [cytosol] + ATP [cytosol] + 0.015035 prot_Q8NEB9 [extracellular] -> 1-phosphatidyl-myo-inositol-3,5-bisphosphate [cytosol] + ADP [cytosol] + H+ [cytosol] | several | - | PIK3C3 | -
HMR_8824No1: (No1) | 1-phosphatidyl-1D-myo-inositol-5-phosphate [cytosol] + ATP [cytosol] + 0.015035 prot_Q8NEB9 [extracellular] -> ADP [cytosol] + H+ [cytosol] + phosphatidylinositol-3,5-bisphosphate [cytosol] | several | - | PIK3C3 | -
arm_HMR_6591: (arm) | H2O + phosphatidylinositol-3,5-bisphosphate -> pmet_HMR_6591 | cytosol | - | PHPT1 or MTMR1 or MTMR2 or TNS2 or NT5DC3 or FIG4 or NT5C or SGPP1 or CTDSPL2 or MTMR6 or DUSP11 or PTPDC1 or PLPP7 or SGPP2 or MTMR14 or INPPL1 or PMPCA or INPP5F or NT5M or PLPP6 or SACM1L or MDP1 | -
HMR_6591No1: (No1) | 1.5432e-05 prot_Q9NRX4 [extracellular] + pmet_HMR_6591 [cytosol] -> 1-phosphatidyl-1D-myo-inositol-5-phosphate [cytosol] + Pi [cytosol] | several | - | PHPT1 | -
HMR_6591No2: (No2) | 2.8607e-07 prot_Q13613 [extracellular] + pmet_HMR_6591 [cytosol] -> 1-phosphatidyl-1D-myo-inositol-5-phosphate [cytosol] + Pi [cytosol] | several | - | MTMR1 | -
HMR_6591No3: (No3) | 2.8607e-07 prot_Q13614 [extracellular] + pmet_HMR_6591 [cytosol] -> 1-phosphatidyl-1D-myo-inositol-5-phosphate [cytosol] + Pi [cytosol] | several | - | MTMR2 | -
HMR_6591No4: (No4) | 2.8607e-07 prot_Q63HR2 [extracellular] + pmet_HMR_6591 [cytosol] -> 1-phosphatidyl-1D-myo-inositol-5-phosphate [cytosol] + Pi [cytosol] | several | - | TNS2 | -
HMR_6591No5: (No5) | 2.8607e-07 prot_Q86UY8 [extracellular] + pmet_HMR_6591 [cytosol] -> 1-phosphatidyl-1D-myo-inositol-5-phosphate [cytosol] + Pi [cytosol] | several | - | NT5DC3 | -
HMR_6591No6: (No6) | 2.8607e-07 prot_Q92562 [extracellular] + pmet_HMR_6591 [cytosol] -> 1-phosphatidyl-1D-myo-inositol-5-phosphate [cytosol] + Pi [cytosol] | several | - | FIG4 | -
HMR_6591No7: (No7) | 2.8607e-07 prot_Q8TCD5 [extracellular] + pmet_HMR_6591 [cytosol] -> 1-phosphatidyl-1D-myo-inositol-5-phosphate [cytosol] + Pi [cytosol] | several | - | NT5C | -
HMR_6591No8: (No8) | 2.8607e-07 prot_Q9BX95 [extracellular] + pmet_HMR_6591 [cytosol] -> 1-phosphatidyl-1D-myo-inositol-5-phosphate [cytosol] + Pi [cytosol] | several | - | SGPP1 | -
HMR_6591No9: (No9) | 2.8607e-07 prot_Q05D32 [extracellular] + pmet_HMR_6591 [cytosol] -> 1-phosphatidyl-1D-myo-inositol-5-phosphate [cytosol] + Pi [cytosol] | several | - | CTDSPL2 | -
HMR_6591No10: (No10) | 2.8607e-07 prot_Q9Y217 [extracellular] + pmet_HMR_6591 [cytosol] -> 1-phosphatidyl-1D-myo-inositol-5-phosphate [cytosol] + Pi [cytosol] | several | - | MTMR6 | -
HMR_6591No11: (No11) | 2.8607e-07 prot_O75319 [extracellular] + pmet_HMR_6591 [cytosol] -> 1-phosphatidyl-1D-myo-inositol-5-phosphate [cytosol] + Pi [cytosol] | several | - | DUSP11 | -
HMR_6591No12: (No12) | 2.8607e-07 prot_A2A3K4 [extracellular] + pmet_HMR_6591 [cytosol] -> 1-phosphatidyl-1D-myo-inositol-5-phosphate [cytosol] + Pi [cytosol] | several | - | PTPDC1 | -
HMR_6591No13: (No13) | 2.8607e-07 prot_Q8NBV4 [extracellular] + pmet_HMR_6591 [cytosol] -> 1-phosphatidyl-1D-myo-inositol-5-phosphate [cytosol] + Pi [cytosol] | several | - | PLPP7 | -
HMR_6591No14: (No14) | 2.8607e-07 prot_Q8IWX5 [extracellular] + pmet_HMR_6591 [cytosol] -> 1-phosphatidyl-1D-myo-inositol-5-phosphate [cytosol] + Pi [cytosol] | several | - | SGPP2 | -
HMR_6591No15: (No15) | 2.8607e-07 prot_Q8NCE2 [extracellular] + pmet_HMR_6591 [cytosol] -> 1-phosphatidyl-1D-myo-inositol-5-phosphate [cytosol] + Pi [cytosol] | several | - | MTMR14 | -
HMR_6591No16: (No16) | 2.8607e-07 prot_O15357 [extracellular] + pmet_HMR_6591 [cytosol] -> 1-phosphatidyl-1D-myo-inositol-5-phosphate [cytosol] + Pi [cytosol] | several | - | INPPL1 | -
HMR_6591No17: (No17) | 0.00019841 prot_Q10713 [extracellular] + pmet_HMR_6591 [cytosol] -> 1-phosphatidyl-1D-myo-inositol-5-phosphate [cytosol] + Pi [cytosol] | several | - | PMPCA | -
HMR_6591No18: (No18) | 1.712e-05 prot_Q9Y2H2 [extracellular] + pmet_HMR_6591 [cytosol] -> 1-phosphatidyl-1D-myo-inositol-5-phosphate [cytosol] + Pi [cytosol] | several | - | INPP5F | -
HMR_6591No19: (No19) | 2.8607e-07 prot_Q9NPB1 [extracellular] + pmet_HMR_6591 [cytosol] -> 1-phosphatidyl-1D-myo-inositol-5-phosphate [cytosol] + Pi [cytosol] | several | - | NT5M | -
HMR_6591No20: (No20) | 2.8607e-07 prot_Q8IY26 [extracellular] + pmet_HMR_6591 [cytosol] -> 1-phosphatidyl-1D-myo-inositol-5-phosphate [cytosol] + Pi [cytosol] | several | - | PLPP6 | -
HMR_6591No21: (No21) | 2.8607e-07 prot_Q9NTJ5 [extracellular] + pmet_HMR_6591 [cytosol] -> 1-phosphatidyl-1D-myo-inositol-5-phosphate [cytosol] + Pi [cytosol] | several | - | SACM1L | -
HMR_6591No22: (No22) | 2.8607e-07 prot_Q86V88 [extracellular] + pmet_HMR_6591 [cytosol] -> 1-phosphatidyl-1D-myo-inositol-5-phosphate [cytosol] + Pi [cytosol] | several | - | MDP1 | -
arm_HMR_6595: (arm) | ATP + phosphatidylinositol-3,5-bisphosphate -> pmet_HMR_6595 | cytosol | - | PIP5K1A or PIP5K1C | -
HMR_6595No1: (No1) | 0.00060106 prot_Q99755 [extracellular] + pmet_HMR_6595 [cytosol] -> ADP [cytosol] + H+ [cytosol] + phosphatidylinositol-3,4,5-trisphosphate [cytosol] | several | - | PIP5K1A | -
HMR_6556No1: (No1) | H2O [cytosol] + phosphatidylinositol-3,4,5-trisphosphate [cytosol] + 1.0767e-06 prot_P60484 [extracellular] -> phosphatidylinositol-4,5-bisphosphate [cytosol] + Pi [cytosol] | several | - | PTEN | -
arm_HMR_6555: (arm) | ATP + phosphatidylinositol-4,5-bisphosphate -> pmet_HMR_6555 | cytosol | - | (PIK3CA and PIK3R1) or PIK3CB or PIK3R2 or PIK3R3 or PIK3CD or PIK3R6 | -
HMR_6555No1: (No1) | pmet_HMR_6555 [cytosol] + 1.7361 prot_P27986 [extracellular] + 1.7361 prot_P42336 [extracellular] -> ADP [cytosol] + H+ [cytosol] + phosphatidylinositol-3,4,5-trisphosphate [cytosol] | several | - | PIK3CA and PIK3R1 | -
arm_HMR_6557: (arm) | H2O + phosphatidylinositol-3,4,5-trisphosphate -> pmet_HMR_6557 | cytosol | - | PHPT1 or MTMR1 or MTMR2 or TNS2 or NT5DC3 or FIG4 or NT5C or SGPP1 or CTDSPL2 or MTMR6 or DUSP11 or PTPDC1 or PLPP7 or SGPP2 or MTMR14 or INPPL1 or PMPCA or INPP5F or NT5M or PLPP6 or SACM1L or MDP1 | -
HMR_6557No1: (No1) | 1.5432e-05 prot_Q9NRX4 [extracellular] + pmet_HMR_6557 [cytosol] -> 1-phosphatidyl-1D-myo-inositol-3,4-bisphosphate [cytosol] + Pi [cytosol] | several | - | PHPT1 | -
arm_HMR_6592: (arm) | 1-phosphatidyl-1D-myo-inositol-3,4-bisphosphate + ATP -> pmet_HMR_6592 | cytosol | - | PIP5K1A or PIP5K1C | -
HMR_6592No1: (No1) | 0.00060106 prot_Q99755 [extracellular] + pmet_HMR_6592 [cytosol] -> ADP [cytosol] + H+ [cytosol] + phosphatidylinositol-3,4,5-trisphosphate [cytosol] | several | - | PIP5K1A | -
HMR_6558No1: (No1) | H2O [cytosol] + phosphatidylinositol-3,4,5-trisphosphate [cytosol] + 1.0767e-06 prot_P60484 [extracellular] -> phosphatidylinositol-3,5-bisphosphate [cytosol] + Pi [cytosol] | several | - | PTEN | -
HMR_6592No2: (No2) | 0.00060106 prot_O60331 [extracellular] + pmet_HMR_6592 [cytosol] -> ADP [cytosol] + H+ [cytosol] + phosphatidylinositol-3,4,5-trisphosphate [cytosol] | several | - | PIP5K1C | -
HMR_6557No2: (No2) | 2.8607e-07 prot_Q13613 [extracellular] + pmet_HMR_6557 [cytosol] -> 1-phosphatidyl-1D-myo-inositol-3,4-bisphosphate [cytosol] + Pi [cytosol] | several | - | MTMR1 | -
HMR_6557No3: (No3) | 2.8607e-07 prot_Q13614 [extracellular] + pmet_HMR_6557 [cytosol] -> 1-phosphatidyl-1D-myo-inositol-3,4-bisphosphate [cytosol] + Pi [cytosol] | several | - | MTMR2 | -
HMR_6557No4: (No4) | 2.8607e-07 prot_Q63HR2 [extracellular] + pmet_HMR_6557 [cytosol] -> 1-phosphatidyl-1D-myo-inositol-3,4-bisphosphate [cytosol] + Pi [cytosol] | several | - | TNS2 | -
HMR_6557No5: (No5) | 2.8607e-07 prot_Q86UY8 [extracellular] + pmet_HMR_6557 [cytosol] -> 1-phosphatidyl-1D-myo-inositol-3,4-bisphosphate [cytosol] + Pi [cytosol] | several | - | NT5DC3 | -
HMR_6557No6: (No6) | 2.8607e-07 prot_Q92562 [extracellular] + pmet_HMR_6557 [cytosol] -> 1-phosphatidyl-1D-myo-inositol-3,4-bisphosphate [cytosol] + Pi [cytosol] | several | - | FIG4 | -
HMR_6557No7: (No7) | 2.8607e-07 prot_Q8TCD5 [extracellular] + pmet_HMR_6557 [cytosol] -> 1-phosphatidyl-1D-myo-inositol-3,4-bisphosphate [cytosol] + Pi [cytosol] | several | - | NT5C | -
HMR_6557No8: (No8) | 2.8607e-07 prot_Q9BX95 [extracellular] + pmet_HMR_6557 [cytosol] -> 1-phosphatidyl-1D-myo-inositol-3,4-bisphosphate [cytosol] + Pi [cytosol] | several | - | SGPP1 | -
HMR_6557No9: (No9) | 2.8607e-07 prot_Q05D32 [extracellular] + pmet_HMR_6557 [cytosol] -> 1-phosphatidyl-1D-myo-inositol-3,4-bisphosphate [cytosol] + Pi [cytosol] | several | - | CTDSPL2 | -
HMR_6557No10: (No10) | 2.8607e-07 prot_Q9Y217 [extracellular] + pmet_HMR_6557 [cytosol] -> 1-phosphatidyl-1D-myo-inositol-3,4-bisphosphate [cytosol] + Pi [cytosol] | several | - | MTMR6 | -
HMR_6557No11: (No11) | 2.8607e-07 prot_O75319 [extracellular] + pmet_HMR_6557 [cytosol] -> 1-phosphatidyl-1D-myo-inositol-3,4-bisphosphate [cytosol] + Pi [cytosol] | several | - | DUSP11 | -
HMR_6557No12: (No12) | 2.8607e-07 prot_A2A3K4 [extracellular] + pmet_HMR_6557 [cytosol] -> 1-phosphatidyl-1D-myo-inositol-3,4-bisphosphate [cytosol] + Pi [cytosol] | several | - | PTPDC1 | -
HMR_6557No13: (No13) | 2.8607e-07 prot_Q8NBV4 [extracellular] + pmet_HMR_6557 [cytosol] -> 1-phosphatidyl-1D-myo-inositol-3,4-bisphosphate [cytosol] + Pi [cytosol] | several | - | PLPP7 | -
HMR_6557No14: (No14) | 2.8607e-07 prot_Q8IWX5 [extracellular] + pmet_HMR_6557 [cytosol] -> 1-phosphatidyl-1D-myo-inositol-3,4-bisphosphate [cytosol] + Pi [cytosol] | several | - | SGPP2 | -
HMR_6557No15: (No15) | 2.8607e-07 prot_Q8NCE2 [extracellular] + pmet_HMR_6557 [cytosol] -> 1-phosphatidyl-1D-myo-inositol-3,4-bisphosphate [cytosol] + Pi [cytosol] | several | - | MTMR14 | -
HMR_6557No16: (No16) | 2.8607e-07 prot_O15357 [extracellular] + pmet_HMR_6557 [cytosol] -> 1-phosphatidyl-1D-myo-inositol-3,4-bisphosphate [cytosol] + Pi [cytosol] | several | - | INPPL1 | -
HMR_6557No17: (No17) | 0.00019841 prot_Q10713 [extracellular] + pmet_HMR_6557 [cytosol] -> 1-phosphatidyl-1D-myo-inositol-3,4-bisphosphate [cytosol] + Pi [cytosol] | several | - | PMPCA | -
HMR_6557No18: (No18) | 1.712e-05 prot_Q9Y2H2 [extracellular] + pmet_HMR_6557 [cytosol] -> 1-phosphatidyl-1D-myo-inositol-3,4-bisphosphate [cytosol] + Pi [cytosol] | several | - | INPP5F | -
HMR_6557No19: (No19) | 2.8607e-07 prot_Q9NPB1 [extracellular] + pmet_HMR_6557 [cytosol] -> 1-phosphatidyl-1D-myo-inositol-3,4-bisphosphate [cytosol] + Pi [cytosol] | several | - | NT5M | -
HMR_6557No20: (No20) | 2.8607e-07 prot_Q8IY26 [extracellular] + pmet_HMR_6557 [cytosol] -> 1-phosphatidyl-1D-myo-inositol-3,4-bisphosphate [cytosol] + Pi [cytosol] | several | - | PLPP6 | -
HMR_6557No21: (No21) | 2.8607e-07 prot_Q9NTJ5 [extracellular] + pmet_HMR_6557 [cytosol] -> 1-phosphatidyl-1D-myo-inositol-3,4-bisphosphate [cytosol] + Pi [cytosol] | several | - | SACM1L | -
HMR_6557No22: (No22) | 2.8607e-07 prot_Q86V88 [extracellular] + pmet_HMR_6557 [cytosol] -> 1-phosphatidyl-1D-myo-inositol-3,4-bisphosphate [cytosol] + Pi [cytosol] | several | - | MDP1 | -
HMR_6555No2: (No2) | pmet_HMR_6555 [cytosol] + 7.7809e-07 prot_P42338 [extracellular] -> ADP [cytosol] + H+ [cytosol] + phosphatidylinositol-3,4,5-trisphosphate [cytosol] | several | - | PIK3CB | -
HMR_6555No3: (No3) | pmet_HMR_6555 [cytosol] + 1.7361 prot_O00459 [extracellular] -> ADP [cytosol] + H+ [cytosol] + phosphatidylinositol-3,4,5-trisphosphate [cytosol] | several | - | PIK3R2 | -
HMR_6555No4: (No4) | pmet_HMR_6555 [cytosol] + 1.7361 prot_Q92569 [extracellular] -> ADP [cytosol] + H+ [cytosol] + phosphatidylinositol-3,4,5-trisphosphate [cytosol] | several | - | PIK3R3 | -
HMR_6555No5: (No5) | pmet_HMR_6555 [cytosol] + 7.7809e-07 prot_O00329 [extracellular] -> ADP [cytosol] + H+ [cytosol] + phosphatidylinositol-3,4,5-trisphosphate [cytosol] | several | - | PIK3CD | -
HMR_6555No6: (No6) | pmet_HMR_6555 [cytosol] + 1.7361 prot_Q5UE93 [extracellular] -> ADP [cytosol] + H+ [cytosol] + phosphatidylinositol-3,4,5-trisphosphate [cytosol] | several | - | PIK3R6 | -
arm_HMR_6559: (arm) | H2O + phosphatidylinositol-4,5-bisphosphate -> pmet_HMR_6559 | cytosol | - | PLCB4 or PLCH1 or PLCD4 or PLCG1 or PLCE1 or PLCB3 or PLCD3 or PLCD1 or PLCXD2 | -
HMR_6559No1: (No1) | 3.2051e-07 prot_Q15147 [extracellular] + pmet_HMR_6559 [cytosol] -> 1,2-diacylglycerol-LD-TAG pool [cytosol] + D-myo-inositol-1,4,5-trisphosphate [cytosol] + H+ [cytosol] | several | - | PLCB4 | -
arm_HMR_6560: (arm) | D-myo-inositol-1,4,5-trisphosphate + H2O -> pmet_HMR_6560 | cytosol | - | INPP5A or INPP5K | -
HMR_6560No1: (No1) | pmet_HMR_6560 [cytosol] + 9.6848e-07 prot_Q14642 [extracellular] -> 1D-myo-inositol-1,4-bisphosphate [cytosol] + Pi [cytosol] | several | - | INPP5A | -
HMR_6561No1: (No1) | 1D-myo-inositol-1,4-bisphosphate [cytosol] + H2O [cytosol] + 3.0547e-05 prot_P49441 [extracellular] -> 1D-myo-inositol-4-phosphate [cytosol] + Pi [cytosol] | several | - | INPP1 | -
arm_HMR_6562: (arm) | 1D-myo-inositol-4-phosphate + H2O -> pmet_HMR_6562 | cytosol | - | BPNT2 or IMPA1 or IMPA2 | -
HMR_6562No1: (No1) | 1.712e-05 prot_Q9NX62 [extracellular] + pmet_HMR_6562 [cytosol] -> inositol [cytosol] + Pi [cytosol] | several | - | BPNT2 | -
HMR_6562No2: (No2) | 1.712e-05 prot_P29218 [extracellular] + pmet_HMR_6562 [cytosol] -> inositol [cytosol] + Pi [cytosol] | several | - | IMPA1 | -
HMR_6562No3: (No3) | 1.712e-05 prot_O14732 [extracellular] + pmet_HMR_6562 [cytosol] -> inositol [cytosol] + Pi [cytosol] | several | - | IMPA2 | -
HMR_6560No2: (No2) | pmet_HMR_6560 [cytosol] + 9.6848e-07 prot_Q9BT40 [extracellular] -> 1D-myo-inositol-1,4-bisphosphate [cytosol] + Pi [cytosol] | several | - | INPP5K | -
arm_HMR_6563: (arm) | ATP + D-myo-inositol-1,4,5-trisphosphate -> pmet_HMR_6563 | cytosol | - | ITPKC or ITPKA or ITPKB | -
HMR_6563No1: (No1) | pmet_HMR_6563 [cytosol] + 0.00025253 prot_Q96DU7 [extracellular] -> 1D-myo-inositol-1,3,4,5-tetrakisphosphate [cytosol] + ADP [cytosol] + H+ [cytosol] | several | - | ITPKC | -
HMR_6564No1: (No1) | 1D-myo-inositol-1,3,4,5-tetrakisphosphate [cytosol] + H2O [cytosol] + 0.026455 prot_Q9UNW1 [extracellular] -> D-myo-inositol-1,4,5-trisphosphate [cytosol] + Pi [cytosol] | several | - | MINPP1 | -
HMR_6573No1: (No1) | ATP [cytosol] + D-myo-inositol-1,4,5-trisphosphate [cytosol] + 0.00014119 prot_Q8NFU5 [extracellular] -> 1D-myo-inositol-1,4,5,6-tetrakisphosphate [cytosol] + ADP [cytosol] + H+ [cytosol] | several | - | IPMK | -
HMR_6574No1: (No1) | 1D-myo-inositol-1,4,5,6-tetrakisphosphate [cytosol] + ATP [cytosol] + 0.00014119 prot_Q8NFU5 [extracellular] -> 1D-myo-inositol-1,3,4,5,6-pentakisphosphate [cytosol] + ADP [cytosol] + H+ [cytosol] | several | - | IPMK | -
HMR_6575No1: (No1) | 1D-myo-inositol-1,3,4,5,6-pentakisphosphate [cytosol] + ADP [cytosol] + H+ [cytosol] + 1.3889e-05 prot_Q13572 [extracellular] -> 1D-myo-inositol-3,4,5,6-tetrakisphosphate [cytosol] + ATP [cytosol] | several | - | ITPK1 | -
HMR_6575_REVNo1: (reversible) (No1) | 1D-myo-inositol-3,4,5,6-tetrakisphosphate [cytosol] + ATP [cytosol] + 1.3889e-05 prot_Q13572 [extracellular] -> 1D-myo-inositol-1,3,4,5,6-pentakisphosphate [cytosol] + ADP [cytosol] + H+ [cytosol] | several | - | ITPK1 | -
HMR_6576No1: (No1) | 1D-myo-inositol-1,3,4,5,6-pentakisphosphate [cytosol] + ATP [cytosol] + 0.00037844 prot_Q9H8X2 [extracellular] -> ADP [cytosol] + H+ [cytosol] + myo-inositol-hexakisphosphate [cytosol] | several | - | IPPK | -
arm_HMR_7652: (arm) | ATP + myo-inositol-hexakisphosphate -> pmet_HMR_7652 | cytosol | - | IP6K2 or PPIP5K2 or PPIP5K1 or IP6K1 | -
HMR_7652No1: (No1) | pmet_HMR_7652 [cytosol] + 0.0092593 prot_Q9UHH9 [extracellular] -> 5-pp-inspP5 [cytosol] + ADP [cytosol] | several | - | IP6K2 | -
arm_HMR_7655: (arm) | 5-pp-inspP5 + H2O -> pmet_HMR_7655 | cytosol | - | NUDT4 or NUDT11 or NUDT3 | -
HMR_7655No1: (No1) | pmet_HMR_7655 [cytosol] + 1.1574e-06 prot_Q9NZJ9 [extracellular] -> H+ [cytosol] + myo-inositol-hexakisphosphate [cytosol] + Pi [cytosol] | several | - | NUDT4 | -
HMR_7655No2: (No2) | pmet_HMR_7655 [cytosol] + 0.00034722 prot_Q96G61 [extracellular] -> H+ [cytosol] + myo-inositol-hexakisphosphate [cytosol] + Pi [cytosol] | several | - | NUDT11 | -
HMR_7655No3: (No3) | pmet_HMR_7655 [cytosol] + 1.1574e-06 prot_O95989 [extracellular] -> H+ [cytosol] + myo-inositol-hexakisphosphate [cytosol] + Pi [cytosol] | several | - | NUDT3 | -
arm_HMR_7656: (arm) | 5-pp-inspP5 + ATP -> pmet_HMR_7656 | cytosol | - | PPIP5K2 or PPIP5K1 | -